A KEGG organism pathway
Organism: Lactobacillus kefiranofaciens subsp. kefiranofaciens (Prokaryotes > Bacteria > Bacilli > Lactobacillus)
Derived from the reference map by orthology, which does not show that the pathway is active here.

[Reaction sequence 1]
1) Acetyl-[acyl-carrier protein] + Malonyl-[acyl-carrier protein] => Acetoacetyl-[acp]. Acetyl-[acyl-carrier protein] + Malonyl-[acyl-carrier protein] <=> Acetoacetyl-[acp] + CO2 + Acyl-carrier protein (R04355, EC 2.3.1.179). Catalysed by 3-oxoacyl-[acyl-carrier-protein] synthase II: WANG_1079, WANG_1769.
2) Acetoacetyl-[acp] => (3R)-3-Hydroxybutanoyl-[acyl-carrier protein]. (3R)-3-Hydroxybutanoyl-[acyl-carrier protein] + NADP+ <=> Acetoacetyl-[acp] + NADPH + H+ (R04533, EC 1.1.1.100). Catalysed by 3-oxoacyl-[acyl-carrier protein] reductase: WANG_0987, WANG_1768.
3) (3R)-3-Hydroxybutanoyl-[acyl-carrier protein] => But-2-enoyl-[acyl-carrier protein]. (3R)-3-Hydroxybutanoyl-[acyl-carrier protein] <=> But-2-enoyl-[acyl-carrier protein] + H2O (R04428, EC 4.2.1.59). Catalysed by 3-hydroxyacyl-[acyl-carrier-protein] dehydratase: WANG_1763, WANG_1771.
4) But-2-enoyl-[acyl-carrier protein] => Butyryl-[acp]. Butyryl-[acp] + NAD+ <=> But-2-enoyl-[acyl-carrier protein] + NADH + H+ (R04429, EC 1.3.1.9). Catalysed by enoyl-[acyl-carrier protein] reductase I: WANG_1775. Alternatively: Butyryl-[acp] + NADP+ <=> But-2-enoyl-[acyl-carrier protein] + NADPH + H+ (R04430, EC 1.3.1.10). Catalysed by enoyl-[acyl-carrier protein] reductase I: WANG_1775.
5) Butyryl-[acp] + Malonyl-[acyl-carrier protein] => 3-Oxohexanoyl-[acp]. Butyryl-[acp] + Malonyl-[acyl-carrier protein] <=> 3-Oxohexanoyl-[acp] + CO2 + Acyl-carrier protein (R04952, EC 2.3.1.179). Catalysed by 3-oxoacyl-[acyl-carrier-protein] synthase II: WANG_1079, WANG_1769.
6) 3-Oxohexanoyl-[acp] => (3R)-3-Hydroxyhexanoyl-[acyl-carrier protein]. (3R)-3-Hydroxyhexanoyl-[acyl-carrier protein] + NADP+ <=> 3-Oxohexanoyl-[acp] + NADPH + H+ (R04953, EC 1.1.1.100). Catalysed by 3-oxoacyl-[acyl-carrier protein] reductase: WANG_0987, WANG_1768.
7) (3R)-3-Hydroxyhexanoyl-[acyl-carrier protein] => trans-Hex-2-enoyl-[acp]. (3R)-3-Hydroxyhexanoyl-[acyl-carrier protein] <=> trans-Hex-2-enoyl-[acp] + H2O (R04954, EC 4.2.1.59). Catalysed by 3-hydroxyacyl-[acyl-carrier-protein] dehydratase: WANG_1763, WANG_1771.
8) trans-Hex-2-enoyl-[acp] => Hexanoyl-[acp]. Hexanoyl-[acp] + NAD+ <=> trans-Hex-2-enoyl-[acp] + NADH + H+ (R04955, EC 1.3.1.9). Catalysed by enoyl-[acyl-carrier protein] reductase I: WANG_1775. Alternatively: Hexanoyl-[acp] + NADP+ <=> trans-Hex-2-enoyl-[acp] + NADPH + H+ (R04956, EC 1.3.1.10). Catalysed by enoyl-[acyl-carrier protein] reductase I: WANG_1775.
9) Hexanoyl-[acp] + Malonyl-[acyl-carrier protein] => 3-Oxooctanoyl-[acp]. Hexanoyl-[acp] + Malonyl-[acyl-carrier protein] <=> 3-Oxooctanoyl-[acp] + CO2 + Acyl-carrier protein (R04957, EC 2.3.1.179). Catalysed by 3-oxoacyl-[acyl-carrier-protein] synthase II: WANG_1079, WANG_1769.
10) 3-Oxooctanoyl-[acp] => (3R)-3-Hydroxyoctanoyl-[acyl-carrier protein]. (3R)-3-Hydroxyoctanoyl-[acyl-carrier protein] + NADP+ <=> 3-Oxooctanoyl-[acp] + NADPH + H+ (R04536, EC 1.1.1.100). Catalysed by 3-oxoacyl-[acyl-carrier protein] reductase: WANG_0987, WANG_1768.
11) (3R)-3-Hydroxyoctanoyl-[acyl-carrier protein] => trans-Oct-2-enoyl-[acp]. (3R)-3-Hydroxyoctanoyl-[acyl-carrier protein] <=> trans-Oct-2-enoyl-[acp] + H2O (R04537, EC 4.2.1.59). Catalysed by 3-hydroxyacyl-[acyl-carrier-protein] dehydratase: WANG_1763, WANG_1771.
12) trans-Oct-2-enoyl-[acp] => Octanoyl-[acp]. Octanoyl-[acp] + NAD+ <=> trans-Oct-2-enoyl-[acp] + NADH + H+ (R04958, EC 1.3.1.9). Catalysed by enoyl-[acyl-carrier protein] reductase I: WANG_1775. Alternatively: Octanoyl-[acp] + NADP+ <=> trans-Oct-2-enoyl-[acp] + NADPH + H+ (R04959, EC 1.3.1.10). Catalysed by enoyl-[acyl-carrier protein] reductase I: WANG_1775.
13) Octanoyl-[acp] + Malonyl-[acyl-carrier protein] => 3-Oxodecanoyl-[acp]. Octanoyl-[acp] + Malonyl-[acyl-carrier protein] <=> 3-Oxodecanoyl-[acp] + CO2 + Acyl-carrier protein (R04960, EC 2.3.1.179). Catalysed by 3-oxoacyl-[acyl-carrier-protein] synthase II: WANG_1079, WANG_1769.
14) 3-Oxodecanoyl-[acp] => (3R)-3-Hydroxydecanoyl-[acyl-carrier protein]. (3R)-3-Hydroxydecanoyl-[acyl-carrier protein] + NADP+ <=> 3-Oxodecanoyl-[acp] + NADPH (R04534, EC 1.1.1.100). Catalysed by 3-oxoacyl-[acyl-carrier protein] reductase: WANG_0987, WANG_1768.
15) (3R)-3-Hydroxydecanoyl-[acyl-carrier protein] => trans-Dec-2-enoyl-[acp]. (3R)-3-Hydroxydecanoyl-[acyl-carrier protein] <=> trans-Dec-2-enoyl-[acp] + H2O (R04535, EC 4.2.1.59). Catalysed by 3-hydroxyacyl-[acyl-carrier-protein] dehydratase: WANG_1763, WANG_1771.
16) trans-Dec-2-enoyl-[acp] => Decanoyl-[acp]. Decanoyl-[acp] + NAD+ <=> trans-Dec-2-enoyl-[acp] + NADH + H+ (R04961, EC 1.3.1.9). Catalysed by enoyl-[acyl-carrier protein] reductase I: WANG_1775. Alternatively: Decanoyl-[acp] + NADP+ <=> trans-Dec-2-enoyl-[acp] + NADPH + H+ (R04962, EC 1.3.1.10). Catalysed by enoyl-[acyl-carrier protein] reductase I: WANG_1775.
17) Decanoyl-[acp] + Malonyl-[acyl-carrier protein] => 3-Oxododecanoyl-[acp]. Decanoyl-[acp] + Malonyl-[acyl-carrier protein] <=> 3-Oxododecanoyl-[acp] + CO2 + Acyl-carrier protein (R04963, EC 2.3.1.179). Catalysed by 3-oxoacyl-[acyl-carrier-protein] synthase II: WANG_1079, WANG_1769.
18) 3-Oxododecanoyl-[acp] => (3R)-3-Hydroxydodecanoyl-[acyl-carrier protein]. (3R)-3-Hydroxydodecanoyl-[acyl-carrier protein] + NADP+ <=> 3-Oxododecanoyl-[acp] + NADPH + H+ (R04964, EC 1.1.1.100). Catalysed by 3-oxoacyl-[acyl-carrier protein] reductase: WANG_0987, WANG_1768.
19) (3R)-3-Hydroxydodecanoyl-[acyl-carrier protein] => trans-Dodec-2-enoyl-[acp]. (3R)-3-Hydroxydodecanoyl-[acyl-carrier protein] <=> trans-Dodec-2-enoyl-[acp] + H2O (R04965, EC 4.2.1.59). Catalysed by 3-hydroxyacyl-[acyl-carrier-protein] dehydratase: WANG_1763, WANG_1771.
20) trans-Dodec-2-enoyl-[acp] => Dodecanoyl-[acyl-carrier protein]. Dodecanoyl-[acyl-carrier protein] + NAD+ <=> trans-Dodec-2-enoyl-[acp] + NADH + H+ (R04724, EC 1.3.1.9). Catalysed by enoyl-[acyl-carrier protein] reductase I: WANG_1775. Alternatively: Dodecanoyl-[acyl-carrier protein] + NADP+ <=> trans-Dodec-2-enoyl-[acp] + NADPH + H+ (R04725, EC 1.3.1.10). Catalysed by enoyl-[acyl-carrier protein] reductase I: WANG_1775.
21) Dodecanoyl-[acyl-carrier protein] + Malonyl-[acyl-carrier protein] => 3-Oxotetradecanoyl-[acp]. Dodecanoyl-[acyl-carrier protein] + Malonyl-[acyl-carrier protein] <=> 3-Oxotetradecanoyl-[acp] + CO2 + Acyl-carrier protein (R04726, EC 2.3.1.179). Catalysed by 3-oxoacyl-[acyl-carrier-protein] synthase II: WANG_1079, WANG_1769.
22) 3-Oxotetradecanoyl-[acp] => (3R)-3-Hydroxytetradecanoyl-[acyl-carrier protein]. (3R)-3-Hydroxytetradecanoyl-[acyl-carrier protein] + NADP+ <=> 3-Oxotetradecanoyl-[acp] + NADPH + H+ (R04566, EC 1.1.1.100). Catalysed by 3-oxoacyl-[acyl-carrier protein] reductase: WANG_0987, WANG_1768.
23) (3R)-3-Hydroxytetradecanoyl-[acyl-carrier protein] => trans-Tetradec-2-enoyl-[acp]. (3R)-3-Hydroxytetradecanoyl-[acyl-carrier protein] <=> trans-Tetradec-2-enoyl-[acp] + H2O (R04568, EC 4.2.1.59). Catalysed by 3-hydroxyacyl-[acyl-carrier-protein] dehydratase: WANG_1763, WANG_1771.
24) trans-Tetradec-2-enoyl-[acp] => Tetradecanoyl-[acp]. Tetradecanoyl-[acp] + NAD+ <=> trans-Tetradec-2-enoyl-[acp] + NADH + H+ (R04966, EC 1.3.1.9). Catalysed by enoyl-[acyl-carrier protein] reductase I: WANG_1775. Alternatively: Tetradecanoyl-[acp] + NADP+ <=> trans-Tetradec-2-enoyl-[acp] + NADPH + H+ (R04967, EC 1.3.1.10). Catalysed by enoyl-[acyl-carrier protein] reductase I: WANG_1775.
25) Tetradecanoyl-[acp] + Malonyl-[acyl-carrier protein] => 3-Oxohexadecanoyl-[acp]. Tetradecanoyl-[acp] + Malonyl-[acyl-carrier protein] <=> 3-Oxohexadecanoyl-[acp] + CO2 + Acyl-carrier protein (R04968, EC 2.3.1.179). Catalysed by 3-oxoacyl-[acyl-carrier-protein] synthase II: WANG_1079, WANG_1769.
26) 3-Oxohexadecanoyl-[acp] => (3R)-3-Hydroxypalmitoyl-[acyl-carrier protein]. (3R)-3-Hydroxypalmitoyl-[acyl-carrier protein] + NADP+ <=> 3-Oxohexadecanoyl-[acp] + NADPH + H+ (R04543, EC 1.1.1.100). Catalysed by 3-oxoacyl-[acyl-carrier protein] reductase: WANG_0987, WANG_1768.
27) (3R)-3-Hydroxypalmitoyl-[acyl-carrier protein] => trans-Hexadec-2-enoyl-[acp]. (3R)-3-Hydroxypalmitoyl-[acyl-carrier protein] <=> trans-Hexadec-2-enoyl-[acp] + H2O (R04544, EC 4.2.1.59). Catalysed by 3-hydroxyacyl-[acyl-carrier-protein] dehydratase: WANG_1763, WANG_1771.
28) trans-Hexadec-2-enoyl-[acp] => Hexadecanoyl-[acp]. Hexadecanoyl-[acp] + NAD+ <=> trans-Hexadec-2-enoyl-[acp] + NADH + H+ (R04969, EC 1.3.1.9). Catalysed by enoyl-[acyl-carrier protein] reductase I: WANG_1775. Alternatively: Hexadecanoyl-[acp] + NADP+ <=> trans-Hexadec-2-enoyl-[acp] + NADPH + H+ (R04970, EC 1.3.1.10). Catalysed by enoyl-[acyl-carrier protein] reductase I: WANG_1775.

[Reaction sequence 2 (genes listed for only part of it)]
1) Acetyl-CoA => Malonyl-CoA. ATP + Acetyl-CoA + HCO3- <=> ADP + Orthophosphate + Malonyl-CoA (R00742, EC 6.4.1.2). Catalysed by acetyl-CoA carboxylase, biotin carboxylase subunit: WANG_1772; acetyl-CoA carboxylase carboxyl transferase subunit alpha: WANG_1774; acetyl-CoA carboxylase carboxyl transferase subunit beta: WANG_1773; acetyl-CoA carboxylase biotin carboxyl carrier protein: WANG_1770.
2) Malonyl-CoA => Malonyl-[acyl-carrier protein]. Malonyl-CoA + Acyl-carrier protein <=> CoA + Malonyl-[acyl-carrier protein] (R01626, EC 2.3.1.39). Catalysed by [acyl-carrier-protein] S-malonyltransferase: WANG_1767.
3) From the substrate of step 1: Acetyl-CoA => Acetyl-[acyl-carrier protein]. Reaction R01624. No gene is listed for this step.
4) Acetyl-[acyl-carrier protein] + Malonyl-[acyl-carrier protein] => Acetoacetyl-[acp]. Reaction R04355 (WANG_1079, WANG_1769), as in step 1 of reaction sequence 1.
Alternative to steps 3-4: Acetyl-CoA + Malonyl-[acyl-carrier protein] => Acetoacetyl-[acp]. Acetyl-CoA + Malonyl-[acyl-carrier protein] <=> Acetoacetyl-[acp] + CoA + CO2 (R10707, EC 2.3.1.180). Catalysed by 3-oxoacyl-[acyl-carrier-protein] synthase III: WANG_1765.

[Further reactions]
3-Oxohexanoyl-CoA <=> Butanoyl-CoA + Acetyl-CoA. Acetyl-CoA + Butanoyl-CoA <=> CoA + 3-Oxohexanoyl-CoA (R01177, EC 2.3.1.9). Catalysed by acetyl-CoA C-acetyltransferase: WANG_1021.
Acetoacetyl-CoA <=> Acetyl-CoA. 2 Acetyl-CoA <=> CoA + Acetoacetyl-CoA (R00238, EC 2.3.1.9). Catalysed by acetyl-CoA C-acetyltransferase: WANG_1021.
Hexadecanoyl-[acp] => 3-Oxostearoyl-[acp]. Hexadecanoyl-[acp] + Malonyl-[acyl-carrier protein] <=> 3-Oxostearoyl-[acp] + Acyl-carrier protein + CO2 (R07762, EC 2.3.1.179). Catalysed by 3-oxoacyl-[acyl-carrier-protein] synthase II: WANG_1079, WANG_1769.
3-Oxostearoyl-[acp] => (3R)-3-Hydroxyoctadecanoyl-[acyl-carrier protein]. 3-Oxostearoyl-[acp] + NADPH + H+ <=> (3R)-3-Hydroxyoctadecanoyl-[acyl-carrier protein] + NADP+ (R07763, EC 1.1.1.100). Catalysed by 3-oxoacyl-[acyl-carrier protein] reductase: WANG_0987, WANG_1768.
(3R)-3-Hydroxyoctadecanoyl-[acyl-carrier protein] => (2E)-Octadecenoyl-[acp]. (3R)-3-Hydroxyoctadecanoyl-[acyl-carrier protein] <=> (2E)-Octadecenoyl-[acp] + H2O (R07764, EC 2.3.1.-, 4.2.1.-). Catalysed by 3-hydroxyacyl-[acyl-carrier-protein] dehydratase: WANG_1763, WANG_1771.
(2E)-Octadecenoyl-[acp] => Octadecanoyl-[acyl-carrier protein]. (2E)-Octadecenoyl-[acp] + NADH + H+ <=> Octadecanoyl-[acyl-carrier protein] + NAD+ (R07765, EC 1.3.1.9). Catalysed by enoyl-[acyl-carrier protein] reductase I: WANG_1775.

This pathway is Fatty acid metabolism - Lactobacillus kefiranofaciens subsp. kefiranofaciens.
KEGG pathway lke01212
Class: Pathway map

[Modules complete in this genome]
Fatty acid biosynthesis, initiation (M00082)
Fatty acid biosynthesis, elongation (M00083)
